One subsystem of MGYG000316425.gff (ParkinsonLab/ChickenGIT_modeling), a genome-scale metabolic model of an organism or community that the file does not name: 4 reactions and 1 gene.
The model file names no subsystems; reactions are grouped by the subsystem or pathway that their identifiers have in BiGG, VMH, KEGG or MetaCyc, so a group may be only a fragment of its pathway.

reaction | equation | compartment | EC | gene rule | PMID
Anaerobic Adenosine desoxribonucleotide-triphosphate reductase | ATP + H+ + Formate → H2O + CO2 + dATP | cytosol | 1.1.98.6 | MGYG000316425_10_14145_11845 | -
Anaerobic Cytosine desoxribonucleotide-triphosphate reductase | H+ + Formate + CTP → H2O + CO2 + dCTP | cytosol | 1.1.98.6 | MGYG000316425_10_14145_11845 | -
Anaerobic Guanine desoxribonucleotide-triphosphate reductase | H+ + Formate + GTP → H2O + CO2 + dGTP | cytosol | 1.1.98.6 | MGYG000316425_10_14145_11845 | -
Anaerobic Uridine desoxribonucleotide-triphosphate reductase | H+ + Formate + UTP → H2O + CO2 + dUTP | cytosol | 1.1.98.6 | MGYG000316425_10_14145_11845 | -

Subsystem: guanosine deoxyribonucleotides de novo biosynthesis II